Glycosaminoglycan degradation in an organism or community that the file does not name
Subsystem of C4GEM_v3 (hageman/DigiGEM), a genome-scale metabolic model of an organism or community that the file does not name. It holds 4 reactions.

- G13032 + H2O => D-Galactose + G06780 in the cytosol. BGAL2 (beta-galactosidase 2); beta-galactosidase (EC 3.2.1.23), no gene assigned.
- G06780 + H2O => G08421 + N-Acetyl-D-galactosamine in the cytosol. ATHEX3/HEXO2 (BETA-HEXOSAMINIDASE 2); beta-N-acetylhexosaminidase/ hexosaminidase/ hydrolase, hydrolyzing O-glycosyl compounds (EC 3.2.1.52), no gene assigned.
- G13033 + H2O => G08421 + N-Acetyl-D-galactosamine in the cytosol. ATHEX3/HEXO2 (BETA-HEXOSAMINIDASE 2); beta-N-acetylhexosaminidase/ hexosaminidase/ hydrolase, hydrolyzing O-glycosyl compounds (EC 3.2.1.52), no gene assigned.
- G13038 + H2O => G13039 + N-Acetyl-D-glucosamine in the cytosol. alpha-N-acetylglucosaminidase family / NAGLU family (EC 3.2.1.50), no gene assigned.